Organism: Saccharomyces cerevisiae
Category: Metabolite Pathway / Metabolic

Description:
The biosynthesis of cardiolipin (CL) begins in the endoplasmic reticulum. Glycerone phosphate interacts with an NADPH resulting in the release of NADP and glycerol 3-phosphate. Glycerol 3-phosphate reacts with glycerol-3-phosphate O-acyltransferase resulting in the release of 1-acyl-sn-glycerol 3-phosphate (lysophosphatidic acid or LysoPA). The resulting compound reacts with an acyl-CoA via lysophosphatidate acyltransferase, resulting in the release of a phosphatidic acid (PA or 1,2-diacyl-sn-glycerol 3-phosphate). Phosphatidic acid is transported to the mitochondrial outer membrane. Once in, it gets transported into the mitochondrial inner membrane. The phosphatidic acid reacts with cytidine triphosphate through a phosphatidate cytidyltransferase resulting in the release of a CDP-diacylglycerol (CDP-DG). The resulting compound reacts with a glycerol 3-phosphate through a CDP-diacylglycerol-glycerol-3-phosphate 3-phosphatidyltransferase resulting in the release of cytidine monophosphate and phosphatidylglycerophosphate (PGP). PGP reacts with phosphatidylglycerophosphatase GEP4 resulting in the release of phosphatidylglycerol (PG). PG reacts with a CDP-DG through a cardiolipin synthase resulting in the release of CL and cytidine monophosphate. Cardiolipin remodelling begins with the removal of an acyl chain to form 1-monolysocardiolipin (1-MLCL) via the lipase Cld1p. This is followed by the enzyme Taz1p transferring an acyl chain from a phospholipid (e.g. phosphatidylcholine) to reform cardiolipin.

Proteins:
Glycerol-3-phosphate O-acyltransferase 2 (GPT2, P36148); Glycerol-3-phosphate O-acyltransferase 1 (SCT1, P32784); acyl-CoA:lyso-phospholipid acyltransferase (ALE1, Q08548); Probable 1-acyl-sn-glycerol-3-phosphate acyltransferase (SLC1, P33333); Lipase 4 (TGL4, P36165); Lysophosphatidic acid:oleoyl-CoA acyltransferase 1 (LOA1, Q06508); Lipase 5 (TGL5, Q12043); CDP-diacylglycerol--glycerol-3-phosphate 3-phosphatidyltransferase (PGS1, P25578); Phosphatidate cytidylyltransferase, mitochondrial (TAM41, P53230); Phosphatidylglycerophosphatase GEP4, mitochondrial (GEP4, P38812); Protein UPS1, mitochondrial (UPS1, Q05776); Mitochondrial distribution and morphology protein 34 (MDM34, P53083); Phosphatidate cytidylyltransferase (CDS1, P38221); Mitochondrial distribution and morphology protein 35 (MDM35, O60200); Maintenance of mitochondrial morphology protein 1 (MMM1, P41800); Mitochondrial distribution and morphology protein 10 (MDM10, P18409); Mitochondrial distribution and morphology protein 12 (MDM12, Q92328); Cardiolipin synthase (CMP-forming) (CRD1, Q07560); lipase Cldp1 (CENPK1137D_3078, N1P9W4); transacylase Taz1p (CENPK1137D_1833, N1NWI7)

Metabolites:
(2E)-Hexadecenoyl-CoA; 1-MLCL(0:0/12:0/15:0/18:1(9Z)); 1-palmitoylglycerol 3-phosphate; 2-MLCL(12:0/15:0/18:1(9Z)/0:0); CDP-DG(12:0/15:0); CDP-DG(18:1(9Z)/25:1(11Z)); CL(12:0/15:0/18:1(9Z)/25:1(11Z)); Coenzyme A; Cytidine monophosphate; Cytidine triphosphate; Glycerol 3-phosphate; Glycerone phosphate; Hydrogen Ion; NADP; NADPH; PA(12:0/15:0); PG(16:0/16:0); PGP(16:0/16:0); Palmityl-CoA; Phosphate; Pyrophosphate; Water

Reactions and transport:
1. Hydrogen Ion + Glycerone phosphate + NADPH => NADP + Glycerol 3-phosphate
2. (2E)-Hexadecenoyl-CoA + Glycerol 3-phosphate => Coenzyme A + 1-palmitoylglycerol 3-phosphate; enzyme: Glycerol-3-phosphate O-acyltransferase (GPT2, SCT1)
3. Palmityl-CoA + 1-palmitoylglycerol 3-phosphate => Coenzyme A + PA(12:0/15:0); enzyme: oleoyl-CoA: lysophosphatidate acyltransferase (LOA1, ALE1, TGL4, SLC1, TGL5)
4. Transport: PA(12:0/15:0) [Mitochondrial Outer Membrane] => PA(12:0/15:0) [Inner Membrane]; transporter: Ups1/Mdm35p heterodimer (UPS1, MDM35)
5. Transport: PA(12:0/15:0) [Endoplasmic Reticulum] => PA(12:0/15:0) [Mitochondrial Outer Membrane]; transporter: ERMES COMPLEX (MMM1, MDM12, MDM10, MDM34)
6. Cytidine triphosphate + Hydrogen Ion + PA(12:0/15:0) => CDP-DG(12:0/15:0) + Pyrophosphate; enzyme: Phosphatidate cytidylyltransferase (CDS1, TAM41); EC 2.7.7.41
7. CDP-DG(12:0/15:0) + Glycerol 3-phosphate => Cytidine monophosphate + PGP(16:0/16:0) + Hydrogen Ion; enzyme: CDP-diacylglycerol--glycerol-3-phosphate 3-phosphatidyltransferase (PGS1); EC 2.7.8.5
8. Water + PGP(16:0/16:0) => PG(16:0/16:0) + Phosphate; enzyme: Phosphatidylglycerophosphatase GEP4, mitochondrial (GEP4); EC 3.1.3.27
9. PG(16:0/16:0) + CDP-DG(18:1(9Z)/25:1(11Z)) => Cytidine monophosphate + CL(12:0/15:0/18:1(9Z)/25:1(11Z)) + Hydrogen Ion; enzyme: Cardiolipin synthase (CMP-forming) (CRD1); EC 2.7.8.41
10. CL(12:0/15:0/18:1(9Z)/25:1(11Z)) => CL(12:0/15:0/18:1(9Z)/25:1(11Z)) (the change is not specified)
11. CL(12:0/15:0/18:1(9Z)/25:1(11Z)) => 1-MLCL(0:0/12:0/15:0/18:1(9Z)); enzyme: lipase Cldp1 (CENPK1137D_3078)
12. 1-MLCL(0:0/12:0/15:0/18:1(9Z)) => 2-MLCL(12:0/15:0/18:1(9Z)/0:0)
13. 2-MLCL(12:0/15:0/18:1(9Z)/0:0) => 2-MLCL(12:0/15:0/18:1(9Z)/0:0) (the change is not specified)
14. 2-MLCL(12:0/15:0/18:1(9Z)/0:0) => CL(12:0/15:0/18:1(9Z)/25:1(11Z)); enzyme: transacylase Taz1p (CENPK1137D_1833)

References:
PMID 8196651, PMID 7961476, PMID 15210723, PMID 7476212, PMID 8789261, PMID 9169874, PMID 11544256, PMID 8196765, PMID 24374639, PMID 7608137, PMID 1332308, PMID 8972579, PMID 8203164

Pathway: Cardiolipin Biosynthesis CL(12:0/15:0/18:1(9Z)/25:1(11Z)) (SMP0006108, PW006906)